# Base excision repair - Sporosarcina sp. PTS2304
KEGG pathway spos03410
Organism: Sporosarcina sp. PTS2304 (Prokaryotes > Bacteria > Bacilli > Sporosarcina)
Derived from the reference map by orthology, which does not show that the pathway is active here.
Only part of this genome's gene assignments is listed here.
Class: Genetic Information Processing > Replication and repair

Genes
  xth (DV702_03170): exodeoxyribonuclease III [K01142; EC 3.1.11.2]
  mutY (DV702_09475): A/G-specific adenine glycosylase [K03575; EC 3.2.2.31]
  recJ (DV702_05705): single-stranded-DNA-specific exonuclease [K07462; EC 3.1.-.-]
  nth (DV702_03605): endonuclease III [K10773; EC 3.2.2.-, 4.2.99.18]
